A KEGG organism pathway
Organism: Salmonella enterica subsp. enterica serovar Typhimurium SL1344 (Prokaryotes > Bacteria > Enterobacteria > Salmonella)
Derived from the reference map by orthology, which does not show that the pathway is active here.

## Reaction sequence 1
Step 1: Phosphatidate => CDP-diacylglycerol. CTP + Phosphatidate <=> Diphosphate + CDP-diacylglycerol (R01799, EC 2.7.7.41). Catalysed by phosphatidate cytidylyltransferase: cdsA (SL1344_0223).
Step 2: CDP-diacylglycerol => Phosphatidylserine. CDP-diacylglycerol + L-Serine <=> CMP + Phosphatidylserine (R01800, EC 2.7.8.8). Catalysed by CDP-diacylglycerol---serine O-phosphatidyltransferase: pssA (SL1344_2616).
Step 3: Phosphatidylserine => Phosphatidylethanolamine. Phosphatidylserine <=> Phosphatidylethanolamine + CO2 (R02055, EC 4.1.1.65). Catalysed by phosphatidylserine decarboxylase: psd (SL1344_4285).

## Further reactions
  1,2-Diacyl-sn-glycerol => Phosphatidate. ATP + 1,2-Diacyl-sn-glycerol <=> ADP + Phosphatidate (R02240, EC 2.7.1.107). Catalysed by diacylglycerol kinase (ATP): dgkA (SL1344_4173).
  Phosphatidylcholine => 1-Acyl-sn-glycero-3-phosphocholine. Phosphatidylcholine + H2O <=> 1-Acyl-sn-glycero-3-phosphocholine + Fatty acid (R01315, EC 3.1.1.4). Catalysed by phospholipase A1/A2: pldA (SL1344_3911).
  Phosphatidylcholine => 2-Acyl-sn-glycero-3-phosphocholine. Phosphatidylcholine + H2O <=> 2-Acyl-sn-glycero-3-phosphocholine + Fatty acid (R01316, EC 3.1.1.32). Catalysed by phospholipase A1/A2: pldA.
  sn-Glycero-3-phosphocholine => sn-Glycerol 3-phosphate + Choline. sn-Glycero-3-phosphocholine + H2O <=> Choline + sn-Glycerol 3-phosphate (R01030, EC 3.1.4.46). Catalysed by glycerophosphoryl diester phosphodiesterase: glpQ (SL1344_2251), ugpQ (SL1344_3519).
  sn-Glycerol 3-phosphate <=> Glycerone phosphate. sn-Glycerol 3-phosphate + NAD+ <=> Glycerone phosphate + NADH + H+ (R00842, EC 1.1.1.94). Catalysed by glycerol-3-phosphate dehydrogenase (NAD(P)+): gpsA (SL1344_3666).
  1-Acyl-sn-glycerol 3-phosphate => Phosphatidate. Phosphatidate + CoA <=> 1-Acyl-sn-glycerol 3-phosphate + Acyl-CoA (R02241, EC 2.3.1.51). Catalysed by 1-acyl-sn-glycerol-3-phosphate acyltransferase: plsC (SL1344_3147).
  sn-Glycerol 3-phosphate <=> Glycerone phosphate. sn-Glycerol 3-phosphate + NADP+ <=> Glycerone phosphate + NADPH + H+ (R00844, EC 1.1.1.94). Catalysed by glycerol-3-phosphate dehydrogenase (NAD(P)+): gpsA.
  sn-Glycerol 3-phosphate <=> Glycerone phosphate. sn-Glycerol 3-phosphate + FAD <=> Glycerone phosphate + FADH2 (R00848, EC 1.1.5.3). Catalysed by glycerol-3-phosphate dehydrogenase: glpA (SL1344_2253), glpD (SL1344_3493); glycerol-3-phosphate dehydrogenase subunit B: glpB (SL1344_2254); glycerol-3-phosphate dehydrogenase subunit C: glpC (SL1344_2255).
  sn-Glycerol 3-phosphate => 1-Acyl-sn-glycerol 3-phosphate. sn-Glycerol 3-phosphate + Acyl-CoA <=> 1-Acyl-sn-glycerol 3-phosphate + CoA (R00851, EC 2.3.1.15). Catalysed by glycerol-3-phosphate O-acyltransferase: plsB (SL1344_4172).
  sn-Glycerol 3-phosphate => 1-Acyl-sn-glycerol 3-phosphate. Acyl phosphate + sn-Glycerol 3-phosphate <=> 1-Acyl-sn-glycerol 3-phosphate + Orthophosphate (R12241, EC 2.3.1.275). Catalysed by acyl phosphate:glycerol-3-phosphate acyltransferase: ygiH (SL1344_3180).
  Phosphatidylserine => 2-Acyl-sn-glycero-3-phosphoserine. Phosphatidylserine + H2O <=> 2-Acyl-sn-glycero-3-phosphoserine + Fatty acid (R04034, EC 3.1.1.32). Catalysed by phospholipase A1/A2: pldA.
  Ethanolamine <=> Acetaldehyde. Ethanolamine <=> Acetaldehyde + Ammonia (R00749, EC 4.3.1.7). Catalysed by ethanolamine ammonia-lyase large subunit: eutB (SL1344_2421); ethanolamine ammonia-lyase small subunit: eutC (SL1344_2420); ethanolamine utilization protein EutA: eutA (SL1344_2422).
  Phosphatidylethanolamine => 1-Acyl-sn-glycero-3-phosphoethanolamine. Phosphatidylethanolamine + H2O <=> 1-Acyl-sn-glycero-3-phosphoethanolamine + Fatty acid (R02053, EC 3.1.1.4). Catalysed by phospholipase A1/A2: pldA.
  sn-Glycero-3-phosphoethanolamine => Ethanolamine + sn-Glycerol 3-phosphate. sn-Glycero-3-phosphoethanolamine + H2O <=> Ethanolamine + sn-Glycerol 3-phosphate (R01470, EC 3.1.4.46). Catalysed by glycerophosphoryl diester phosphodiesterase: glpQ, ugpQ.
  Phosphatidylethanolamine => 2-Acyl-sn-glycero-3-phosphoethanolamine. Phosphatidylethanolamine + H2O <=> 2-Acyl-sn-glycero-3-phosphoethanolamine + Fatty acid (R02054, EC 3.1.1.32). Catalysed by phospholipase A1/A2: pldA.
  2-Acyl-sn-glycero-3-phosphoethanolamine => Phosphatidylethanolamine. Acyl-[acyl-carrier protein] + 2-Acyl-sn-glycero-3-phosphoethanolamine <=> Acyl-carrier protein + Phosphatidylethanolamine (R04864, EC 2.3.1.40). Catalysed by acyl-[acyl-carrier-protein]-phospholipid O-acyltransferase / long-chain-fatty-acid--[acyl-carrier-protein] ligase: aas (SL1344_2988).
  CDP-diacylglycerol => Phosphatidate. CDP-diacylglycerol + H2O <=> CMP + Phosphatidate (R01797, EC 3.6.1.26). Catalysed by CDP-diacylglycerol pyrophosphatase: cdh-a (SL1344_4013).
  CDP-diacylglycerol => Phosphatidylglycerophosphate. CDP-diacylglycerol + sn-Glycerol 3-phosphate <=> CMP + Phosphatidylglycerophosphate (R01801, EC 2.7.8.5). Catalysed by CDP-diacylglycerol---glycerol-3-phosphate 3-phosphatidyltransferase: pgsA (SL1344_1875).
  Phosphatidylglycerophosphate => Phosphatidylglycerol. Phosphatidylglycerophosphate + H2O <=> Phosphatidylglycerol + Orthophosphate (R02029, EC 3.1.3.27). Catalysed by phosphatidylglycerophosphatase A: pgpA (SL1344_0414); phosphatidylglycerophosphatase B: pgpB (SL1344_1642); phosphatidylglycerophosphatase C: yfhB (SL1344_2531).
  Phosphatidylglycerol => Cardiolipin. 2 Phosphatidylglycerol <=> Cardiolipin + Glycerol (R07390, EC 2.7.8.-). Catalysed by cardiolipin synthase A/B: cls (SL1344_1670), ybhO (SL1344_0788).
  Phosphatidylglycerol => Cardiolipin. Phosphatidylglycerol + Phosphatidylethanolamine <=> Cardiolipin + Ethanolamine (R11062, EC 2.7.8.-). Catalysed by cardiolipin synthase C: ymdC (SL1344_1085).

## Other genes on the map
  pldB (SL1344_3915): lysophospholipase L2 [K01048; EC 3.1.1.5]

The pathway described above: Glycerophospholipid metabolism - Salmonella enterica subsp. enterica serovar Typhimurium SL1344
KEGG pathway sey00564
Class: Metabolism > Lipid metabolism

## Modules complete in this genome
  Phosphatidylethanolamine (PE) biosynthesis, PA => PS => PE (M00093)
